Vancomycin resistance - Acetobacter pasteurianus IFO 3283-03
KEGG pathway apf01502
Organism: Acetobacter pasteurianus IFO 3283-03 (Prokaryotes > Bacteria > Alphaproteobacteria > Acetobacter)
Genes are placed on KEGG's reference pathway by orthology. The organism may not use every step.
Class: Human Diseases > Drug resistance: antimicrobial

Genes:
- APA03_19020: D-alanine--D-alanine ligase [K01921; EC 6.3.2.4]
- APA03_24990: alanine racemase [K01775; EC 5.1.1.1]
- APA03_18950: UDP-N-acetylmuramoyl-tripeptide--D-alanyl-D-alanine ligase [K01929; EC 6.3.2.10]
- APA03_18960: phospho-N-acetylmuramoyl-pentapeptide-transferase [K01000; EC 2.7.8.13]
- APA03_18990: N-acetylglucosaminyl transferase [K02563; EC 2.4.1.227]
